One subsystem of AGORA2 Escherichia coli E22, a genome-scale metabolic model of Escherichia coli E22, version 2.01: 16 reactions and 18 genes.

reaction | equation | compartment | EC | gene rule | PMID
ATP:2-deoxy-5-hydroxymethylcytidine-5-diphosphate phosphotransferase | 2-Deoxy-5-hydroxymethylcytidine-5-diphosphate + ATP ⇌ 2-Deoxy-5-hydroxymethylcytidine-5-triphosphate + ADP | cytosol | - | WP_000963837.1 | -
Cytosine Deaminase | cytosine + H2O + H+ → Ammonium + uracil | cytosol | 3.5.4.1 | ECE22_RS14130 or WP_001299008.1 | -
Pyrimidine-Nucleoside Phosphorylase (Uracil) | phosphate + Uridine ⇌ alpha-D-Ribose 1-phosphate + uracil | cytosol | 2.4.2.2, 2.4.2.3 | WP_000045180.1 or ECE22_RS21465 | -
dCTP aminohydrolase (dUMP-forming) | dCTP + 2 H2O → dUMP + Ammonium + Diphosphate | cytosol | - | ECE22_RS03095 or WP_000553544.1 | -
5-Nucleotidase (dUMP) | dUMP + H2O → Deoxyuridine + phosphate | cytosol | 3.1.3.5, 3.1.3.89 | ECE22_RS13385 or ECE22_RS17975 | -
Dihydropyrimidinase (5, 6-Dihydrouracil) | 5,6-dihydrouracil + H2O → N-carbamoyl-beta-alaninate + H+ | cytosol | 3.5.2.2 | ECE22_RS21860 | -
Dihydropyrimidinase (Dihydrothymine) | 5,6-dihydrothymine + H2O → 3-Ureidoisobutyrate + H+ | cytosol | 3.5.2.2 | ECE22_RS21860 | -
DUTP Diphosphatase | dUTP + H2O → dUMP + H+ + Diphosphate | cytosol | 3.6.1.-, 3.6.1.23, 3.6.1.9 | (WP_000976070.1 or ECE22_RS11210) or (WP_000892317.1 or ECE22_RS02305 or WP_001305111.1) | -
5-Methylcytosine aminohydrolase | 5-Methylcytosine + H2O + H+ → Ammonium + Thymine | cytosol | 3.5.4.1 | ECE22_RS14130 or WP_001299008.1 | -
Thymidine Phosphorylase | phosphate + Thymidine ⇌ 2-Deoxy-D-ribose 1-phosphate + Thymine | cytosol | 2.4.2.2, 2.4.2.4 | ECE22_RS21140 or WP_000477808.1 | -
5-Nucleotidase (UMP) | H2O + UMP → phosphate + Uridine | cytosol | 3.1.3.5 | ECE22_RS13385 | -
5-Nucleotidase (dCMP) | dCMP + H2O → Deoxycytidine + phosphate | cytosol | 3.1.3.5, 3.1.3.89 | ECE22_RS13385 | -
Deoxycytidine Deaminase | Deoxycytidine + H2O + H+ → Deoxyuridine + Ammonium | cytosol | 3.5.4.5 | (ECE22_RS03095 or WP_000553544.1) or ECE22_RS13155 | -
5-Nucleotidase (CMP) | CMP + H2O → Cytidine + phosphate | cytosol | 3.1.3.5, 3.1.3.91 | ECE22_RS13385 | -
Cytidine Deaminase | Cytidine + H2O + H+ → Ammonium + Uridine | cytosol | 3.5.4.5 | (ECE22_RS03095 or WP_000553544.1) or ECE22_RS13155 | -
5-Nucleotidase (dTMP) | dTMP + H2O → phosphate + Thymidine | cytosol | 3.1.3.35, 3.1.3.5, 3.1.3.89 | ECE22_RS13385 | -

Genes: WP_000963837.1, ECE22_RS14130, WP_001299008.1, ECE22_RS03095, WP_000553544.1, ECE22_RS13155, ECE22_RS21860, WP_000976070.1, ECE22_RS11210, WP_000892317.1, ECE22_RS02305, WP_001305111.1, ECE22_RS13385, ECE22_RS17975, WP_000045180.1, ECE22_RS21465, ECE22_RS21140, WP_000477808.1

Subsystem: Pyrimidine catabolism